filtered-Reactions.tbl (DriesClose/Validation-PaRMMoSaHN): adenine salvage
Organism: an organism or community that the file does not name
9 reactions and 4 genes.

- PRPP + Adenine => PPi + H+ + AMP in the cytosol. AMP:diphosphate phospho-D-ribosyltransferase (EC 2.4.2.7), encoded by EABAIN_00100 or EABAIN_03250 or EABAIN_07840. KEGG R00190; MetaNetX MNXR95482.
- PRPP + HYXN => PPi + H+ + IMP in the cytosol. IMP:diphosphate phospho-D-ribosyltransferase (EC 2.4.2.8), encoded by EABAIN_00100 or EABAIN_07840. KEGG R01132; MetaNetX MNXR100752.
- PRPP + Guanine => PPi + H+ + GMP in the cytosol. GMP:diphosphate 5-phospho-alpha-D-ribosyltransferase (EC 2.4.2.7), encoded by EABAIN_00100 or EABAIN_03250 or EABAIN_06105 or EABAIN_07840. KEGG R01229; MetaNetX MNXR100409.
- PRPP + XAN => PPi + H+ + XMP in the cytosol. XMP:pyrophosphate phosphoribosyltransferase (EC 2.4.2.22), encoded by EABAIN_00100 or EABAIN_06105 or EABAIN_07840. KEGG R02142; MetaNetX MNXR105243.
- PRPP + 5-Amino-4-imidazolecarboxyamide => PPi + H+ + AICAR in the cytosol. 1-(5'-Phosphoribosyl)-5-amino-4-imidazolecarboxamide:pyrophosphate phosphoribosyltransferase (EC 2.4.2.7), encoded by EABAIN_03250. KEGG R04378; MetaNetX MNXR95483.
- PPi + H+ + AICAR <=> PRPP + C04051 in the cytosol. adenine phosphoribosyltransferase (EC 2.4.2.7), encoded by EABAIN_03250. KEGG R04378; MetaNetX MNXR95483.
- PRPP + Mercaptopurine <=> PPi + 6-Thioinosine 5'-monophosphate in the cytosol. 6-thioinosine 5'-monophosphate:diphosphate phospho-D-ribosyltransferase (EC 2.4.2.8), encoded by EABAIN_00100 or EABAIN_07840. KEGG R08237; MetaNetX MNXR95099.
- PRPP + 6-Methylmercaptopurine => PPi + 6-Methylthioinosine-5'-monophosphate in the cytosol. 6-methylthiopurine 5'-monophosphate ribonucleotide:diphosphate phospho-D-ribosyltransferase (EC 2.4.2.8), encoded by EABAIN_00100 or EABAIN_07840. KEGG R08238; MetaNetX MNXR111796.
- PRPP + Thioguanine <=> PPi + 6-Thioguanosine monophosphate in the cytosol. 6-thioguanosine monophosphate:diphosphate phospho-D-ribosyltransferase (EC 2.4.2.8), encoded by EABAIN_00100 or EABAIN_07840. KEGG R08245; MetaNetX MNXR104799.